output_orthofinder_from_IAI1 (PaulineGHG/aucomana): L-methionine biosynthesis I
Organism: an organism or community that the file does not name
5 reactions and 6 genes.

reaction | equation | compartment | EC | gene rule | PMID
homoserine transsuccinylase | L-homoserine + succinyl-CoA → O-succinyl-L-homoserine + CoA | cytosol | - | CP000802_1_4248 | -
cystathionine gamma-synthase, PLP-dependent | O-succinyl-L-homoserine + L-cysteine ⇌ L-cystathionine + H+ + succinate | cytosol | - | CP000802_1_4172 | -
bifunctional beta-cystathionase, PLP-dependent and regulator of maltose regulon | L-cystathionine + H2O → L-homocysteine + pyruvate + ammonium | cytosol | - | (CP000802_1_1689) or (CP000802_1_3184) | -
5-methyltetrahydropteroyltriglutamate- homocysteine S-methyltransferase | 5-methyltetrahydropteroyl tri-L-glutamate + L-homocysteine → tetrahydropteroyl tri-L-glutamate + L-methionine | cytosol | - | CP000802_1_4053 | -
homocysteine-N5-methyltetrahydrofolate transmethylase, B12-dependent | L-homocysteine + a 5-methyltetrahydrofolate → L-methionine + a tetrahydrofolate | cytosol | - | CP000802_1_4255 | -

Genes: CP000802_1_1689, CP000802_1_3184, CP000802_1_4053, CP000802_1_4255, CP000802_1_4248, CP000802_1_4172